SRR9275420.asm1 (Gibbons-Lab/2021_microbiome_course_data): Methionine Metabolism
Organism: an organism or community that the file does not name
28 reactions and 16 genes.
The model file names no subsystems; reactions are grouped by the subsystem or pathway that their identifiers have in BiGG, VMH, KEGG or MetaCyc, so a group may be only a fragment of its pathway.

1. Acireductone dioxygenase (ARD_1), EC 1.13.11.54
   1,2-Dihydroxy-5-(methylthio)pent-1-en-3-one + O2 → 4-Methylthio-2-oxobutanoate + Formate + H+  (cytosol)
   Rhea 24504, 24505; KEGG R07364; MetaNetX MNXR95227

2. Methionine transaminase (ARAT), EC 2.6.1.5, 2.6.1.57
   4-Methylthio-2-oxobutanoate + L-Glutamate ⇌ 2-Oxoglutarate + H+ + L-Methionine  (cytosol)
   Genes: k141_25_91
   Rhea 25796, 25797; KEGG R07396; MetaNetX MNXR95923

3. Methionine adenosyltransferase (METAT), EC 2.5.1.6
   ATP + H2O + L-Methionine → S-Adenosyl-L-methionine + Phosphate + Diphosphate  (cytosol)
   Genes: k141_16_135
   Rhea 21080, 21081; KEGG R00177; MetaNetX MNXR101407

4. Cytosine 5 methyltransferase (CYTOM), EC 2.1.1.37
   S-Adenosyl-L-methionine + Cytosine ⇌ 5-Methylcytosine + S-Adenosyl-L-homocysteine + H+  (cytosol)
   Genes: k141_32_232
   MetaNetX MNXR97062

5. S-adenosylhomocysteine nucleosidase (AHCYSNS), EC 3.2.2.9
   S-Adenosyl-L-homocysteine + H2O → Adenine + S-Ribosyl-L-homocysteine  (cytosol)
   Genes: k141_16_181 or k141_31_23
   Rhea 17805, 17806; KEGG R00194; MetaNetX MNXR95625

6. S-ribosylhomocysteine cleavage enzyme (RHCCE), EC 4.4.1.21
   S-Ribosyl-L-homocysteine → 4,5-dihydroxy-2,3-pentanedione + L-Homocysteine  (cytosol)
   Genes: k141_16_185
   Rhea 17753, 17754; KEGG R01291; MetaNetX MNXR104026

7. Adenosylhomocysteinase (AHCi), EC 3.3.1.1
   S-Adenosyl-L-homocysteine + H2O ⇌ Adenosine + L-Homocysteine  (cytosol)
   Rhea 21708, 21709; KEGG R00192; MetaNetX MNXR95492

8. Cystathionine beta synthase (CYSTS), EC 4.2.1.22
   L-Homocysteine + L-Serine → L-Cystathionine + H2O  (cytosol)
   Genes: k141_16_188
   Rhea 10112, 10113; KEGG R01290; MetaNetX MNXR97019

9. Cystathionine g lyase (CYSTGL), EC 4.4.1.1
   L-Cystathionine + H2O → 2-Oxobutanoate + L-Cysteine + Ammonium  (cytosol)
   Genes: k141_16_170 or k141_16_187 or k141_16_274
   Rhea 14005, 14006; KEGG R01001; MetaNetX MNXR97012

10. Metb1 (rev) (METB1), EC 2.5.1.48
   O Acetyl L homoserine + L-Cysteine ⇌ Acetate + L-Cystathionine + H+  (cytosol)
   Genes: k141_16_170 or k141_16_187
   Rhea 30931, 30932; KEGG R03217; MetaNetX MNXR95637

11. HCYSS2
   Acetate + H+ + L-Homocysteine + Sulfite + Oxidized thioredoxin → O Acetyl L homoserine + Reduced thioredoxin + Thiosulfate  (cytosol)
   Genes: k141_16_69

12. O acetylhomoserine  thiol  lyase (AHSERL), EC 2.5.1.49
   O Acetyl L homoserine + Methanethiol → Acetate + H+ + L-Methionine  (cytosol)
   Genes: k141_16_69 or (k141_16_188 and k141_16_274)
   Rhea 10048, 10049; KEGG R00651; MetaNetX MNXR95634

13. Methionine g lyase (METGL), EC 4.4.1.11
   H2O + L-Methionine → 2-Oxobutanoate + Methanethiol + Ammonium  (cytosol)
   Genes: k141_16_170 or k141_16_187 or k141_16_69
   Rhea 23800, 23801; KEGG R00654; MetaNetX MNXR101474

14. MS_1
   L-Homocysteine + 5 Methyltetrahydropteroyltri L glutamate C25H36N8O12 ⇌ Tetrahydropteroyltri L glutamate C24H34N8O12 + L-Methionine  (cytosol)
   Genes: k141_13_82

15. O acetylhomoserine  thiol  lyase (AHSERL2), EC 2.5.1.49
   O Acetyl L homoserine + Hydrogen sulfide → Acetate + H+ + L-Homocysteine  (cytosol)
   Genes: k141_16_187 or k141_16_274 or k141_16_69
   Rhea 27822, 27823; KEGG R01287; MetaNetX MNXR95631

16. Homocysteine S-methyltransferase (HCYSMT), EC 2.1.1.10
   S-Adenosyl-L-methionine + L-Homocysteine → S-Adenosyl-L-homocysteine + H+ + L-Methionine  (cytosol)
   Genes: k141_21_200
   Rhea 21820, 21821; KEGG R00650; MetaNetX MNXR100577

17. Homocysteine Methyltransferase (HCYSMT2), EC 2.1.1.10
   L-Homocysteine + S-Methyl-L-methionine → H+ + 2 L-Methionine  (cytosol)
   Rhea 26337, 26338; KEGG R11063; MetaNetX MNXR100578

18. Methionine synthase (METS), EC 2.1.1.13
   5-Methyltetrahydrofolate + L-Homocysteine → H+ + L-Methionine + 5,6,7,8-Tetrahydrofolate  (cytosol)
   Genes: k141_32_168
   Rhea 11172, 11173; KEGG R00946; MetaNetX MNXR101481

19. 5 methyltetrahydropteroyltriglutamate homocysteine S methyltransferase (MHPGLUT), EC 2.1.1.14
   L-Homocysteine + 5 Methyltetrahydropteroyltri L glutamate C25H36N8O12 → Tetrahydropteroyltri L glutamate C24H34N8O12 + L-Methionine  (cytosol)
   Genes: k141_32_168
   Rhea 21196, 21197; KEGG R04405; MetaNetX MNXR101555

20. O succinylhomoserine lyase  H2S (SHSL2), EC 2.5.1.-, 2.5.1.48
   Hydrogen sulfide + O-Succinyl-L-homoserine ⇌ L-Homocysteine + Succinate + H+  (cytosol)
   Genes: k141_16_170 or k141_16_69
   Rhea 27826, 27827; KEGG R01288; MetaNetX MNXR104382

21. O-succinylhomoserine lyase (H2S) (SHSL2r), EC 2.5.1.-, 2.5.1.48
   Hydrogen sulfide + O-Succinyl-L-homoserine ⇌ H+ + L-Homocysteine + Succinate  (cytosol)
   Genes: k141_16_187 or k141_16_69
   Rhea 27826, 27827; KEGG R01288; MetaNetX MNXR104382

22. L-methionine-S-oxide reductase (METSOXR1), EC 1.8.4.13, 1.8.4.14
   L-Methionine Sulfoxide + Reduced thioredoxin → H2O + L-Methionine + Oxidized thioredoxin  (cytosol)
   KEGG R02025; MetaNetX MNXR101484

23. L-methionine-R-sulfoxide reductase (METSOXR2), EC 1.8.4.14
   L-methionine-R-sulfoxide + Reduced thioredoxin → H2O + L-Methionine + Oxidized thioredoxin  (cytosol)
   KEGG R07608; MetaNetX MNXR138594

24. Cystathionine b-lyase (CYSTL), EC 4.4.1.8
   L-Cystathionine + H2O → L-Homocysteine + Ammonium + Pyruvate  (cytosol)
   Genes: k141_16_170 or k141_16_187 or k141_16_20
   Rhea 13965, 13966; KEGG R01286; MetaNetX MNXR96469

25. O-succinylhomoserine lyase (L-cysteine) (SHSL1), EC 2.5.1.48
   L-Cysteine + O-Succinyl-L-homoserine → L-Cystathionine + H+ + Succinate  (cytosol)
   Genes: k141_16_170 or k141_16_187 or k141_16_274 or k141_16_69
   Rhea 20397, 20398; KEGG R03260; MetaNetX MNXR104380

26. Homoserine O trans acetylase (HSERTA), EC 2.3.1.31
   Acetyl-CoA + L-Homoserine → O Acetyl L homoserine + CoA  (cytosol)
   Genes: k141_16_69 or k141_18_53
   Rhea 13701, 13702; KEGG R01776; MetaNetX MNXR100736

27. Homoserine O-succinyltransferase (HSST), EC 2.3.1.46
   L-Homoserine + Succinyl-CoA → CoA + O-Succinyl-L-homoserine  (cytosol)
   Genes: k141_18_53
   Rhea 22008, 22009; KEGG R01777; MetaNetX MNXR100741

28. O succinylhomoserine lyase  elimination   reversible (SHSL4r), EC 2.5.1.48, 4.2.99.9
   H2O + O-Succinyl-L-homoserine → 2-Oxobutanoate + H+ + Ammonium + Succinate  (cytosol)
   Genes: k141_16_170 or k141_16_187
   KEGG R00999; MetaNetX MNXR104384

Genes: k141_16_181, k141_31_23, k141_16_69, k141_16_188, k141_16_274, k141_16_187, k141_25_91, k141_16_170, k141_16_20, k141_32_232, k141_21_200, k141_18_53, k141_16_135, k141_32_168, k141_13_82, k141_16_185